Organism: Homo sapiens
Category: Metabolite Pathway / Metabolic

Reactions:
1. NADH + Dihydroxyacetone phosphate + Hydrogen Ion => NAD + Glycerol 3-phosphate; catalyst: Glycerol-3-phosphate dehydrogenase [NAD(+)], cytoplasmic (GPD1)
2. Isodocosanoyl-CoA + Glycerol 3-phosphate => Coenzyme A + LPA(i-22:0/0:0); catalyst: Glycerol-3-phosphate acyltransferase 1, mitochondrial (GPAM)
3. Isotetracosanoyl-CoA + LPA(i-22:0/0:0) => Coenzyme A + PA(i-22:0/i-24:0); catalyst: 1-acyl-sn-glycerol-3-phosphate acyltransferase alpha (AGPAT1)
4. Water + PA(i-22:0/i-24:0) => DG(i-22:0/i-24:0/0:0) + Phosphate; catalyst: Phosphatidate phosphatase LPIN1 (LPIN1)
5. Isohexadecanoyl-CoA + DG(i-22:0/i-24:0/0:0) => TG(i-22:0/i-24:0/i-16:0) + Coenzyme A; catalyst: Diacylglycerol O-acyltransferase 1 (DGAT1)

Linked pathways:
Glycolysis via Dihydroxyacetone phosphate

Proteins:
Glycerol-3-phosphate acyltransferase 1, mitochondrial (GPAM, Q9HCL2); Glycerol-3-phosphate dehydrogenase [NAD(+)], cytoplasmic (GPD1, P21695); 1-acyl-sn-glycerol-3-phosphate acyltransferase alpha (AGPAT1, Q99943); Diacylglycerol O-acyltransferase 1 (DGAT1, O75907); Phosphatidate phosphatase LPIN1 (LPIN1, Q14693)

Metabolites:
Coenzyme A; DG(i-22:0/i-24:0/0:0); Dihydroxyacetone phosphate; Glycerol 3-phosphate; Hydrogen Ion; Isodocosanoyl-CoA; Isohexadecanoyl-CoA; Isotetracosanoyl-CoA; LPA(i-22:0/0:0); NAD; NADH; PA(i-22:0/i-24:0); Phosphate; TG(i-22:0/i-24:0/i-16:0); Water

Summary:
A triglyceride (TG, triacylglycerol, TAG, or triacylglyceride) is an ester derived from glycerol and three fatty acids. Triglycerides are the main constituents of body fat in humans and other animals, as well as vegetable fat. They are also present in the blood to enable the bidirectional transference of adipose fat and blood glucose from the liver, and are a major component of human skin oils. (Wikipedia) De novo biosynthesis of triglycerides is also known as the phosphatidic acid pathway, and it is mainly associated with the liver and adipose tissue. All membrane-localized enzymes are coloured dark green in the image. First, dihydroxyacetone phosphate (or glycerone phosphate) from glycolysis is used by the cytosolic enzyme glycerol-3-phosphate dehydrogenase [NAD(+)] to synthesize sn-glycerol 3-phosphate. Second, the mitochondrial outer membrane enzyme glycerol-3-phosphate acyltransferase esterifies an acyl-group to the sn-1 position of sn-glycerol 3-phosphate to form 1-acyl-sn-glycerol 3-phosphate (lysophosphatidic acid or LPA). The next three steps are localized to the endoplasmic reticulum membrane. The enzyme 1-acyl-sn-glycerol-3-phosphate acyltransferase converts LPA into phosphatidic acid (1,2-diacyl-sn-glycerol 3-phosphate) by esterifying an acyl-group to the sn-2 position of the glycerol backbone. Next, magnesium-dependent phosphatidate phosphatase catalyzes the conversion of phosphatidic acid into diacylglycerol. Last, the enzyme diacylglycerol O-acyltransferase synthesizes triacylglycerol from diacylglycerol and a fatty acyl-CoA.

References:
PMID 18238778, PMID 21873652, PMID 16214399, PMID 8944226, PMID 24549054, PMID 7772607, PMID 14702039, PMID 17974005

Pathway: De Novo Triacylglycerol Biosynthesis TG(i-22:0/i-24:0/i-16:0) (SMP0042443, PW043347)